One subsystem of HOP92 (SysBioChalmers/EnzymeConstrained_humanModels), a genome-scale metabolic model of Homo sapiens: 67 reactions and 61 genes.

1. (2E, 6E)-Farnesyl Diphosphate Synthase, EC 2.5.1.10
   PPi + trans,trans,cis-geranyl-geranyl-pp <=> dimethylallyl-PP + farnesyl-PP  (cytosol)
   Genes: GGPS1 or FDPS
   Evidence: PMID 9741684, 9054372

2. HMR_7254, EC 2.5.1.87
   16 isopentenyl-pPP + trans,trans,cis-geranyl-geranyl-pp => dehydrodolichol-diphosphate + 16 PPi  (cytosol)
   Genes: DHDDS

3. HMR_7263, EC 2.7.1.108
   CTP + dolichol => CDP + dolichyl-phosphate + H+  (cytosol)
   Genes: DOLK

4. HMR_7264, EC 2.7.8.15
   dolichyl-phosphate + UDP-N-acetylglucosamine => N-acetyl-D-glucosaminyldiphosphodolichol + UMP  (cytosol)
   Genes: DPAGT1

5. HMR_7265, EC 2.4.1.141
   N-acetyl-D-glucosaminyldiphosphodolichol + UDP-N-acetylglucosamine => H+ + N,N-chitobiosyldiphosphodolichol + UDP  (cytosol)
   Genes: ALG13 or ALG14

6. HMR_7266, EC 2.4.1.142
   GDP-mannose + N,N-chitobiosyldiphosphodolichol => beta-D-mannosyldiacetylchitobiosyldiphosphodolichol + GDP + H+  (cytosol)
   Genes: ALG1

7. HMR_7267, EC 2.4.1.132
   beta-D-mannosyldiacetylchitobiosyldiphosphodolichol + GDP-mannose => alpha-D-mannosyl-beta-D-mannosyl-diacetylchitobiosyldiphosphodolichol + GDP + H+  (cytosol)
   Genes: ALG2

8. HMR_7268, EC 2.4.1.257
   alpha-D-mannosyl-beta-D-mannosyl-diacetylchitobiosyldiphosphodolichol + GDP-mannose => G00005 + GDP + H+  (cytosol)
   Genes: ALG2

9. HMR_7269, EC 2.4.1.131
   G00005 + GDP-mannose => G10526 + GDP + H+  (cytosol)
   Genes: ALG11

10. HMR_7270, EC 2.4.1.131
   G10526 + GDP-mannose => G00006 + GDP + H+  (cytosol)
   Genes: ALG11

11. HMR_7271, EC 2.4.1.83
   dolichyl-phosphate + GDP-mannose => dolichyl-phosphate-D-mannose + GDP  (cytosol)
   Genes: (DPM1 and DPM2 and DPM3) or ALG12

12. UDPglucose:Dolichyl-Phosphate Beta-D-Glucosyltransferase (Liver), EC 2.4.1.117
   dolichyl-phosphate + UDP-glucose => UDP + dolichyl-D-glucosyl-phosphate  (cytosol)
   Genes: ALG5
   Evidence: PMID 8280060

13. Dolichyl Beta-D-Glucosyl Phosphate Flippase (Liver)
   dolichyl-D-glucosyl-phosphate [cytosol] => dolichyl-D-glucosyl-phosphate [endoplasmic reticulum]
   Evidence: PMID 12137737

14. HMR_7279, EC 2.4.1.267
   dolichyl-D-glucosyl-phosphate + G00007 => dolichyl-phosphate + G10598 + H+  (endoplasmic reticulum)
   Genes: ALG6

15. HMR_7261, EC 2.4.1.256
   dolichyl-phosphate + H2O => dolichol + Pi  (endoplasmic reticulum)
   Genes: ALG10

16. UDPglucose:Dolichyl-Phosphate Beta-D-Glucosyltransferase, EC 2.4.1.117
   dolichyl-phosphate + UDP-glucose => dolichyl-D-glucosyl-phosphate + UDP  (endoplasmic reticulum)
   Genes: ALG5

17. HMR_7280, EC 2.4.1.265
   dolichyl-D-glucosyl-phosphate + G10598 => dolichyl-phosphate + G10599 + H+  (endoplasmic reticulum)
   Genes: ALG8

18. HMR_7281, EC 2.4.1.256
   dolichyl-D-glucosyl-phosphate + G10599 => (Glc)3 (GlcNAc)2 (Man)9 (PP-Dol)1 + dolichyl-phosphate + H+  (endoplasmic reticulum)
   Genes: ALG10 or ALG8 or ALG10B

19. HMR_7285, EC 2.4.99.18
   (Glc)3 (GlcNAc)2 (Man)9 (PP-Dol)1 + [protein]-L-asparagine => (alpha-D-Glucosyl)3-(alpha-D-mannosyl)8-beta-D-mannosyl-diacetylchitobiosyl-L-asparagine (protein) + dolichyl-diphosphate + H+  (endoplasmic reticulum)
   Genes: (RPN2 and DAD1 and STT3A and RPN1 and DDOST) or (TUSC3 and RPN2 and DAD1 and STT3B and RPN1 and DDOST)

20. HMR_7286, EC 3.2.1.106
   (alpha-D-Glucosyl)3-(alpha-D-mannosyl)8-beta-D-mannosyl-diacetylchitobiosyl-L-asparagine (protein) + H2O => (alpha-D-Glucosyl)2-(alpha-D-mannosyl)8-beta-D-mannosyl-diacetylchitobiosyl-L-asparagine (protein) + glucose  (endoplasmic reticulum)
   Genes: MOGS

21. HMR_7287, EC 3.2.1.84
   (alpha-D-Glucosyl)2-(alpha-D-mannosyl)8-beta-D-mannosyl-diacetylchitobiosyl-L-asparagine (protein) + H2O => (alpha-D-Glucosyl)-(alpha-D-mannosyl)8-beta-D-mannosyl-diacetylchitobiosyl-L-asparagine (protein) + glucose  (endoplasmic reticulum)
   Genes: GANAB

22. HMR_7288
   (alpha-D-Glucosyl)-(alpha-D-mannosyl)8-beta-D-mannosyl-diacetylchitobiosyl-L-asparagine (protein) + H2O => glucosyl-(alpha-D-mannosyl)7-beta-D-mannosyl-diacetylchitobiosyl-L-asparagine, isoform C (protein) + mannose  (endoplasmic reticulum)

23. HMR_7291, EC 3.2.1.113
   glucosyl-(alpha-D-mannosyl)7-beta-D-mannosyl-diacetylchitobiosyl-L-asparagine, isoform C (protein) + H2O => glucosyl-(alpha-D-mannosyl)6-beta-D-mannosyl-diacetylchitobiosyl-L-asparagine (protein) + mannose  (endoplasmic reticulum)
   Genes: MAN1A1 or MAN1B1 or MAN1A2

24. HMR_7289, EC 3.2.1.113
   (alpha-D-Glucosyl)-(alpha-D-mannosyl)8-beta-D-mannosyl-diacetylchitobiosyl-L-asparagine (protein) + H2O => glucosyl-(alpha-D-mannosyl)7-beta-D-mannosyl-diacetylchitobiosyl-L-asparagine, isoform B (protein) + mannose  (endoplasmic reticulum)
   Genes: MAN1A1 or MAN1B1 or MAN1A2

25. HMR_7290
   (alpha-D-Glucosyl)-(alpha-D-mannosyl)8-beta-D-mannosyl-diacetylchitobiosyl-L-asparagine (protein) + H2O => (alpha-D-mannosyl)8-beta-D-mannosyl-diacetylchitobiosyl-L-asparagine (protein) + glucose  (endoplasmic reticulum)

26. HMR_7293, EC 3.2.1.113
   (alpha-D-mannosyl)8-beta-D-mannosyl-diacetylchitobiosyl-L-asparagine (protein) + H2O => (alpha-D-mannosyl)7-beta-D-mannosyl-diacetylchitobiosyl-L-asparagine, isoform B (protein) + mannose  (endoplasmic reticulum)
   Genes: MAN1A1 or MAN1B1 or MAN1A2

27. HMR_8691
   dolichyl-diphosphate + H2O => dolichyl-phosphate + H+ + Pi  (endoplasmic reticulum)
   Genes: DOLPP1

28. HMR_7274, EC 2.4.1.258
   dolichyl-phosphate-D-mannose + G00006 => dolichyl-phosphate + G10595 + H+  (endoplasmic reticulum)
   Genes: ALG3

29. HMR_7275, EC 2.4.1.259
   dolichyl-phosphate-D-mannose + G10595 => dolichyl-phosphate + G10596 + H+  (endoplasmic reticulum)
   Genes: (DPM1 and DPM2 and DPM3) or ALG9

30. HMR_7276, EC 2.4.1.260
   dolichyl-phosphate-D-mannose + G10596 => dolichyl-phosphate + G10597 + H+  (endoplasmic reticulum)
   Genes: ALG12 or ALG3

31. HMR_7277, EC 2.4.1.261
   dolichyl-phosphate-D-mannose + G10597 => dolichyl-phosphate + G00007 + H+  (endoplasmic reticulum)
   Genes: ALG9

32. HMR_7308, EC 3.2.1.113
   (alpha-D-mannosyl)8-beta-D-mannosyl-diacetylchitobiosyl-L-asparagine (protein) + H2O => (alpha-D-mannosyl)7-beta-D-mannosyl-diacetylchitobiosyl-L-asparagine, isoform A (protein) + mannose  (Golgi apparatus)
   Genes: MAN1A1 or MAN1B1 or MAN1A2

33. HMR_7310, EC 3.2.1.113
   (alpha-D-mannosyl)7-beta-D-mannosyl-diacetylchitobiosyl-L-asparagine, isoform A (protein) + H2O => (alpha-D-mannosyl)6-beta-D-mannosyl-diacetylchitobiosyl-L-asparagine (protein) (A) + mannose  (Golgi apparatus)
   Genes: MAN1A1 or MAN1B1 or MAN1A2

34. HMR_7315, EC 3.2.1.113
   (alpha-D-mannosyl)6-beta-D-mannosyl-diacetylchitobiosyl-L-asparagine (protein) (A) + H2O => (alpha-D-mannosyl)5-beta-D-mannosyl-diacetylchitobiosyl-L-asparagine (protein) (C) + mannose  (Golgi apparatus)
   Genes: MAN1A1 or MAN1B1 or MAN1A2

35. HMR_7320, EC 3.2.1.113
   (alpha-D-mannosyl)5-beta-D-mannosyl-diacetylchitobiosyl-L-asparagine (protein) (C) + H2O => (alpha-D-mannosyl)4-beta-D-mannosyl-diacetylchitobiosyl-L-asparagine (protein) + mannose  (Golgi apparatus)
   Genes: MAN1A1 or MAN1B1 or MAN1A2

36. HMR_7323, EC 2.4.1.101
   (alpha-D-mannosyl)4-beta-D-mannosyl-diacetylchitobiosyl-L-asparagine (protein) + UDP-N-acetylglucosamine => H+ + nm4masn + UDP  (Golgi apparatus)
   Genes: MGAT1

37. HMR_7324, EC 3.2.1.114
   2 H2O + nm4masn => 2 mannose + nm2masn  (Golgi apparatus)
   Genes: MAN2A1 or MAN2A2

38. HMR_7325, EC 2.4.1.143
   nm2masn + UDP-N-acetylglucosamine => H+ + n2m2masn + UDP  (Golgi apparatus)
   Genes: MGAT2

39. HMR_7327, EC 2.4.1.145
   n2m2masn + UDP-N-acetylglucosamine => G00020 + H+ + UDP  (Golgi apparatus)
   Genes: MGAT4B

40. HMR 7328, EC 2.4.1.155
   G00020 + UDP-N-acetylglucosamine => G00021 + H+ + UDP  (Golgi apparatus)
   Genes: MGAT5

41. HMR_7332, EC 2.4.1.68
   GDP-L-fucose + n2m2masn => fn2m2masn + GDP + H+  (Golgi apparatus)
   Genes: FUT8

42. HMR_7333, EC 2.4.1.38
   fn2m2masn + 2 UDP-galactose => 2 H+ + l2fn2m2masn + 2 UDP  (Golgi apparatus)
   Genes: B4GALT1 or B4GALT2 or B4GALT5 or B4GALT3

43. HMR_8693, EC 2.4.1.145
   n2m2masn + UDP-N-acetylglucosamine => H+ + n3m2masn + UDP  (Golgi apparatus)
   Genes: MGAT4B

44. HMR_8694, EC 2.4.1.155
   n3m2masn + UDP-N-acetylglucosamine => H+ + n4m2masn + UDP  (Golgi apparatus)
   Genes: MGAT5

45. HMR_7313, EC 3.2.1.113
   (alpha-D-mannosyl)7-beta-D-mannosyl-diacetylchitobiosyl-L-asparagine, isoform A (protein) + H2O => (alpha-D-mannosyl)6-beta-D-mannosyl-diacetylchitobiosyl-L-asparagine (protein) (C) + mannose  (Golgi apparatus)
   Genes: MAN1A1 or MAN1B1 or MAN1A2

46. HMR_7319, EC 3.2.1.113
   (alpha-D-mannosyl)6-beta-D-mannosyl-diacetylchitobiosyl-L-asparagine (protein) (C) + H2O => (alpha-D-mannosyl)5-beta-D-mannosyl-diacetylchitobiosyl-L-asparagine (protein) (C) + mannose  (Golgi apparatus)
   Genes: MAN1A1 or MAN1B1 or MAN1A2

47. HMR_7309, EC 3.2.1.113
   (alpha-D-mannosyl)8-beta-D-mannosyl-diacetylchitobiosyl-L-asparagine (protein) + H2O => (alpha-D-mannosyl)7-beta-D-mannosyl-diacetylchitobiosyl-L-asparagine, isoform C (protein) + mannose  (Golgi apparatus)
   Genes: MAN1A1 or MAN1B1 or MAN1A2

48. HMR_7314, EC 3.2.1.113
   (alpha-D-mannosyl)7-beta-D-mannosyl-diacetylchitobiosyl-L-asparagine, isoform C (protein) + H2O => (alpha-D-mannosyl)6-beta-D-mannosyl-diacetylchitobiosyl-L-asparagine (protein) (C) + mannose  (Golgi apparatus)
   Genes: MAN1A1 or MAN1B1 or MAN1A2

49. HMR_7311, EC 3.2.1.113
   (alpha-D-mannosyl)7-beta-D-mannosyl-diacetylchitobiosyl-L-asparagine, isoform B (protein) + H2O => (alpha-D-mannosyl)6-beta-D-mannosyl-diacetylchitobiosyl-L-asparagine (protein) (B1) + mannose  (Golgi apparatus)
   Genes: MAN1A1 or MAN1B1 or MAN1A2

50. HMR_7316, EC 3.2.1.113
   (alpha-D-mannosyl)6-beta-D-mannosyl-diacetylchitobiosyl-L-asparagine (protein) (B1) + H2O => (alpha-D-mannosyl)5-beta-D-mannosyl-diacetylchitobiosyl-L-asparagine (protein) (B1) + mannose  (Golgi apparatus)
   Genes: MAN1A1 or MAN1B1 or MAN1A2

51. HMR_7321, EC 3.2.1.113
   (alpha-D-mannosyl)5-beta-D-mannosyl-diacetylchitobiosyl-L-asparagine (protein) (B1) + H2O => (alpha-D-mannosyl)4-beta-D-mannosyl-diacetylchitobiosyl-L-asparagine (protein) + mannose  (Golgi apparatus)
   Genes: MAN1A1 or MAN1B1 or MAN1A2

52. HMR_7312, EC 3.2.1.113
   (alpha-D-mannosyl)7-beta-D-mannosyl-diacetylchitobiosyl-L-asparagine, isoform B (protein) + H2O => (alpha-D-mannosyl)6-beta-D-mannosyl-diacetylchitobiosyl-L-asparagine (protein) (B2) + mannose  (Golgi apparatus)
   Genes: MAN1A1 or MAN1B1 or MAN1A2

53. HMR_7317, EC 3.2.1.113
   (alpha-D-mannosyl)6-beta-D-mannosyl-diacetylchitobiosyl-L-asparagine (protein) (B2) + H2O => (alpha-D-mannosyl)5-beta-D-mannosyl-diacetylchitobiosyl-L-asparagine (protein) (B1) + mannose  (Golgi apparatus)
   Genes: MAN1A1 or MAN1B1 or MAN1A2

54. HMR_7318, EC 3.2.1.113
   (alpha-D-mannosyl)6-beta-D-mannosyl-diacetylchitobiosyl-L-asparagine (protein) (B2) + H2O => (alpha-D-mannosyl)5-beta-D-mannosyl-diacetylchitobiosyl-L-asparagine (protein) (B2) + mannose  (Golgi apparatus)
   Genes: MAN1A1 or MAN1B1 or MAN1A2

55. HMR_7322, EC 3.2.1.113
   (alpha-D-mannosyl)5-beta-D-mannosyl-diacetylchitobiosyl-L-asparagine (protein) (B2) + H2O => (alpha-D-mannosyl)4-beta-D-mannosyl-diacetylchitobiosyl-L-asparagine (protein) + mannose  (Golgi apparatus)
   Genes: MAN1A1 or MAN1B1 or MAN1A2

56. HMR_7580, EC 3.2.1.51
   H2O + PA6 => 6-deoxy-L-galactose + de-Fuc form of PA6  (extracellular)
   Genes: FUCA2 or FUCA1

57. HMR_7582, EC 3.2.1.51
   H2O + PA6 => 6-deoxy-L-galactose + de-Fuc form of PA6  (lysosome)
   Genes: FUCA2 or FUCA1

58. HMR_7574, EC 3.5.1.26
   de-Fuc form of PA6 + H2O => [protein]-L-asparagine + de-Fuc form of PA6 (wo peptide linkage)  (lysosome)
   Genes: AGA

59. HMR_7575, EC 3.2.1.96
   de-Fuc form of PA6 (wo peptide linkage) + H2O => de-Fuc, GlcNAc removed PA6 (wo peptide linkage) + N-acetylglucosamine  (lysosome)
   Genes: ENGASE

60. HMR_7576, EC 3.4.16.5, 3.2.1.18, 3.2.1.23
   de-Fuc, GlcNAc removed PA6 (wo peptide linkage) + 2 H2O => l2n2m2mn + 2 N-acetylneuraminate  (lysosome)
   Genes: CTSA or NEU3 or GLB1 or NEU1

61. HMR_7577, EC 3.1.6.4, 3.2.1.18, 3.2.1.23, 3.4.16.5
   2 H2O + l2n2m2mn => 2 galactose + n2m2mn  (lysosome)
   Genes: CTSA and GALNS and GLB1 and NEU1

62. HMR_7578, EC 3.2.1.52
   2 H2O + n2m2mn => (alpha-D-mannosyl)2-beta-D-mannosyl-N-acetylglucosamine + 2 N-acetylglucosamine  (lysosome)
   Genes: HEXB or HEXD or HEXA

63. HMR_7428, EC 3.2.1.24
   (alpha-D-mannosyl)2-beta-D-mannosyl-N-acetylglucosamine + 2 H2O => beta-1,4-mannose-N-acetylglucosamine + 2 mannose  (lysosome)
   Genes: MAN2B2 or MAN2B1 or MAN2C1

64. HMR_7429, EC 3.2.1.25
   beta-1,4-mannose-N-acetylglucosamine + H2O => mannose + N-acetylglucosamine  (lysosome)
   Genes: MANBA

65. HMR_7585, EC 3.5.1.26
   H2O + n2m2nmasn => [protein]-L-asparagine + n2m2nm  (lysosome)
   Genes: AGA

66. HMR_7586
   H2O + n2m2nm => n2m2nmn + N-acetylglucosamine  (lysosome)
   Genes: ENGASE

67. HMR_7587, EC 3.2.1.52
   3 H2O + n2m2nmn => (alpha-D-mannosyl)2-beta-D-mannosyl-N-acetylglucosamine + 3 N-acetylglucosamine  (lysosome)
   Genes: HEXB or HEXD or HEXA

Subsystem: N-glycan metabolism